Vitamin B6 metabolism - Salmonella enterica subsp. enterica serovar Heidelberg 41578
KEGG pathway seeh00750
Organism: Salmonella enterica subsp. enterica serovar Heidelberg 41578 (Prokaryotes > Bacteria > Enterobacteria > Salmonella)
Projected from a reference pathway through KEGG orthologs, so not all of it need apply to this organism.
Class: Metabolism > Metabolism of cofactors and vitamins

Pyridoxal phosphate biosynthesis, erythrose-4P => pyridoxal-P (module M00124, complete in this genome)
Step 1: D-Erythrose 4-phosphate <=> 4-Phospho-D-erythronate. D-Erythrose 4-phosphate + NAD+ + H2O <=> 4-Phospho-D-erythronate + NADH + H+ (R01825, EC 1.2.1.72). Catalysed by D-erythrose 4-phosphate dehydrogenase: SEEH1578_01470.
Step 2: 4-Phospho-D-erythronate <=> 2-Oxo-3-hydroxy-4-phosphobutanoate. 4-Phospho-D-erythronate + NAD+ <=> 2-Oxo-3-hydroxy-4-phosphobutanoate + NADH + H+ (R04210, EC 1.1.1.290). Catalysed by erythronate-4-phosphate dehydrogenase: SEEH1578_21125.
Step 3: 2-Oxo-3-hydroxy-4-phosphobutanoate <=> O-Phospho-4-hydroxy-L-threonine. O-Phospho-4-hydroxy-L-threonine + 2-Oxoglutarate <=> 2-Oxo-3-hydroxy-4-phosphobutanoate + L-Glutamate (R05085, EC 2.6.1.52). Catalysed by phosphoserine aminotransferase: SEEH1578_14085.
Step 4: O-Phospho-4-hydroxy-L-threonine => 2-Amino-3-oxo-4-phosphonooxybutyrate. O-Phospho-4-hydroxy-L-threonine + NAD+ <=> 2-Amino-3-oxo-4-phosphonooxybutyrate + NADH + H+ (R05681, EC 1.1.1.262). Catalysed by 4-hydroxythreonine-4-phosphate dehydrogenase: pdxA (SEEH1578_09485).
Step 5: 2-Amino-3-oxo-4-phosphonooxybutyrate => 3-Amino-2-oxopropyl phosphate. 2-Amino-3-oxo-4-phosphonooxybutyrate <=> 3-Amino-2-oxopropyl phosphate + CO2 (R07406, EC 1.1.1.262). Catalysed by 4-hydroxythreonine-4-phosphate dehydrogenase: pdxA.
Step 6: 3-Amino-2-oxopropyl phosphate => Pyridoxine phosphate. 3-Amino-2-oxopropyl phosphate + 1-Deoxy-D-xylulose 5-phosphate <=> Pyridoxine phosphate + Orthophosphate + 2 H2O (R05838, EC 2.6.99.2). Catalysed by pyridoxine 5-phosphate synthase: SEEH1578_22215.
Step 7: Pyridoxine phosphate => Pyridoxal phosphate. Pyridoxine phosphate + Oxygen <=> Hydrogen peroxide + Pyridoxal phosphate (R00278, EC 1.4.3.5). Catalysed by pyridoxamine 5'-phosphate oxidase: SEEH1578_16470.

Further reactions
- O-Phospho-4-hydroxy-L-threonine => 4-Hydroxy-L-threonine. O-Phospho-4-hydroxy-L-threonine + H2O <=> 4-Hydroxy-L-threonine + Orthophosphate (R05086, EC 4.2.3.1). Catalysed by threonine synthase: SEEH1578_09050.
- Pyridoxal => Pyridoxal phosphate. ATP + Pyridoxal <=> ADP + Pyridoxal phosphate (R00174, EC 2.7.1.35). Catalysed by pyridoxine kinase: SEEH1578_16480, pdxK (SEEH1578_21495).
- Pyridoxine <=> Pyridoxal. Pyridoxine + Oxygen <=> Pyridoxal + Hydrogen peroxide (R01711, EC 1.4.3.5). Catalysed by pyridoxamine 5'-phosphate oxidase: SEEH1578_16470.
- Pyridoxine => Pyridoxine phosphate. ATP + Pyridoxine <=> ADP + Pyridoxine phosphate (R01909, EC 2.7.1.35). Catalysed by pyridoxine kinase: SEEH1578_16480, pdxK.
- Pyridoxamine phosphate => Pyridoxal phosphate. Pyridoxamine phosphate + H2O + Oxygen <=> Pyridoxal phosphate + Ammonia + Hydrogen peroxide (R00277, EC 1.4.3.5). Catalysed by pyridoxamine 5'-phosphate oxidase: SEEH1578_16470.
- Pyridoxamine <=> Pyridoxal. Pyridoxamine + H2O + Oxygen <=> Pyridoxal + Ammonia + Hydrogen peroxide (R01710, EC 1.4.3.5). Catalysed by pyridoxamine 5'-phosphate oxidase: SEEH1578_16470.
- Pyridoxamine => Pyridoxamine phosphate. ATP + Pyridoxamine <=> ADP + Pyridoxamine phosphate (R02493, EC 2.7.1.35). Catalysed by pyridoxine kinase: SEEH1578_16480, pdxK.

Modules complete in this genome
- Pyridoxal phosphate biosynthesis, erythrose-4P => pyridoxal-P (M00124)
